Cysteine and methionine metabolism in Legionella pneumophila subsp. pneumophila str. Philadelphia 1
Subsystem of Legionella pneumophila subsp. pneumophila str. Philadelphia 1 (ModelSEED/ProjectNotebooks), a genome-scale metabolic model of Legionella pneumophila subsp. pneumophila str. Philadelphia 1. It holds 4 reactions and 7 genes.
The model file names no subsystems; reactions are grouped by the subsystem or pathway that their identifiers have in BiGG, VMH, KEGG or MetaCyc, so a group may be only a fragment of its pathway.

1. L-Cysteine L-homocysteine-lyase (deaminating), EC 4.1.99.1, 4.4.1.1, 4.4.1.28
   L-Cysteine + H2O -> Pyruvate + H2S + NH3  (cytosol)
   Genes: peg_1683

2. L-methionine:oxidized-thioredoxin S-oxidoreductase, EC 1.8.4.13, 1.8.4.14
   H2O + trdox + L-Methionine <-> L-Methionine S-oxide + trdrd  (cytosol)
   Genes: peg_1262 or peg_937 or peg_2846

3. S-Adenosyl-L-homocysteine hydrolase, EC 3.3.1.1
   S-Adenosyl-homocysteine + H2O <-> Homocysteine + Adenosine  (cytosol)
   Genes: peg_1015 or peg_857

4. ATP:L-methione S-adenosyltransferase, EC 2.5.1.6
   H2O + L-Methionine + ATP -> PPi + S-Adenosyl-L-methionine + Phosphate  (cytosol)
   Genes: peg_858

Genes: peg_1683, peg_1262, peg_937, peg_2846, peg_1015, peg_857, peg_858